Model Exported from COBRA Toolbox (ckitti/igem18.edinburghog): Inorganic Ion Transport and Metabolism
Organism: Escherichia coli str. K-12 substr. MG1655
112 reactions and 83 genes.

1. Silver transport out via proton antiport
   Silver [cytoplasm] + H+ [extracellular space] => Silver [extracellular space] + H+ [cytoplasm]
   Genes: dcuA [b4138] and adhP [b1478] and talA [b2464] and aldA [b1415]

2. Aerobactin reductase
   2 Aerobactin + FADH2 => 2 Aerobactin minus Fe3 + FAD + 2 Fe2+ + 2 H+  (cytoplasm)

3. Aerobactin secretion (to periplasm)
   Aerobactin minus Fe3 [cytoplasm] + H+ [periplasm] => Aerobactin minus Fe3 [periplasm] + H+ [cytoplasm]

4. Iron (Fe+2) transport out via proton antiport (periplasm)
   Fe2+ [cytoplasm] + H+ [periplasm] => Fe2+ [periplasm] + H+ [cytoplasm]
   Genes: thrC [b0004]

5. Iron (II) transport via ABC system (periplasm)
   ATP [cytoplasm] + Fe2+ [periplasm] + H2O [cytoplasm] => ADP [cytoplasm] + Fe2+ [cytoplasm] + H+ [cytoplasm] + Phosphate [cytoplasm]
   Genes: trpE [b1264]

6. Iron (II) transport in via proton symport (periplasm)
   Fe2+ [periplasm] + H+ [periplasm] => Fe2+ [cytoplasm] + H+ [cytoplasm]
   Genes: murA [b3189]

7. Iron (+2) transport in via permease (no H+)
   Fe2+ [periplasm] => Fe2+ [cytoplasm]
   Genes: lptC [b3199]

8. Ferroxidase, EC 1.16.3.1
   4 Fe2+ + 4 H+ + O2 => 4 Iron (Fe3+) + 2 H2O  (periplasm)
   Genes: carB [b0033]

9. Iron (III) transport via ABC system (periplasm to cytoplasm), EC 3.6.3.30
   ATP [cytoplasm] + Iron (Fe3+) [periplasm] + H2O [cytoplasm] => ADP [cytoplasm] + Iron (Fe3+) [cytoplasm] + H+ [cytoplasm] + Phosphate [cytoplasm]

10. Aerobactin reductase
   2 Aerobactin + Reduced FMN => 2 Aerobactin minus Fe3 + 2 Fe2+ + FMN + 2 H+  (cytoplasm)

11. Aerobactin reductase
   2 Aerobactin + Reduced riboflavin => 2 Aerobactin minus Fe3 + 2 Fe2+ + 2 H+ + Riboflavin  (cytoplasm)

12. Aerobactin Fe-loading reaction (spontaneous)
   Aerobactin minus Fe3 + Iron (Fe3+) => Aerobactin  (extracellular space)
   Genes: gltJ [b0654]

13. Calcium (Ca+2) transport out via proton antiport (periplasm)
   Calcium [cytoplasm] + H+ [periplasm] => Calcium [periplasm] + H+ [cytoplasm]
   Genes: ansP [b1453]

14. Calcium / sodium antiporter (1:1)
   Calcium [cytoplasm] + Sodium [periplasm] <=> Calcium [periplasm] + Sodium [cytoplasm]
   Genes: livH [b3457]

15. Chloride transport out via proton antiport (2:1) (periplasm)
   2 Chloride [periplasm] + H+ [cytoplasm] => 2 Chloride [cytoplasm] + H+ [periplasm]
   Genes: dapF [b3809] or dppD [b3541]

16. Coprogen(Fe(III)) reductase
   2 Coprogen + FADH2 => 2 Coprogen unloaded (no Fe(III)) + FAD + 2 Fe2+ + 2 H+  (cytoplasm)

17. Coprogen unloaded secretion
   Coprogen unloaded (no Fe(III)) [cytoplasm] + H+ [periplasm] => Coprogen unloaded (no Fe(III)) [periplasm] + H+ [cytoplasm]

18. Coprogen unloaded secretion (extracellular)
   Coprogen unloaded (no Fe(III)) [periplasm] + H+ [periplasm] => Coprogen unloaded (no Fe(III)) [extracellular space] + H+ [cytoplasm]

19. Coprogen Fe-loading reaction (spontaneaous)
   Coprogen unloaded (no Fe(III)) + Iron (Fe3+) => Coprogen  (extracellular space)
   Genes: gltJ [b0654]

20. Coprogen(Fe(III)) reductase
   2 Coprogen + Reduced FMN => 2 Coprogen unloaded (no Fe(III)) + 2 Fe2+ + FMN + 2 H+  (cytoplasm)

21. Coprogen(Fe(III)) reductase
   2 Coprogen + Reduced riboflavin => 2 Coprogen unloaded (no Fe(III)) + 2 Fe2+ + 2 H+ + Riboflavin  (cytoplasm)

22. Copper (Cu +1) ABC transporter (periplasm), EC 3.6.3.54
   ATP [cytoplasm] + Cu+ [cytoplasm] + H2O [cytoplasm] => ADP [cytoplasm] + Cu+ [periplasm] + H+ [cytoplasm] + Phosphate [cytoplasm]
   Genes: hcaB [b2541]

23. Cuprous Oxidase (Cu+1), EC 1.16.3
   4 Cu+ + 4 H+ + O2 => 4 Copper + 2 H2O  (periplasm)
   Genes: carB [b0033]

24. Copper transport in via permease (no H+)
   Copper [periplasm] => Copper [cytoplasm]
   Genes: lptC [b3199]

25. Copper (Cu+2) ABC transporter (periplasm), EC 3.6.3, 3.6.3.4
   ATP [cytoplasm] + Copper [cytoplasm] + H2O [cytoplasm] => ADP [cytoplasm] + Copper [periplasm] + H+ [cytoplasm] + Phosphate [cytoplasm]
   Genes: moaE [b0785]

26. Cyanide sulfurtransferase (periplasmic), EC 2.8.1.1
   Hydrogen cyanide + Thiosulfate => H+ + Sulfite + Thiocyanate  (periplasm)
   Genes: lptA [b3200]

27. FMNH2-dependent monooxygenase, EC 1.14.14.5
   Reduced FMN + Isethionic acid + O2 => FMN + Glycolaldehyde + H2O + H+ + Sulfite  (cytoplasm)
   Genes: pflA [b0902]

28. FMNH2-dependent monooxygenase (methanesulfonate), EC 1.14.14.34, 1.14.14.5, 1.14.14.
   Reduced FMN + Methanesulfonate + O2 => Formaldehyde + FMN + H2O + H+ + Sulfite  (cytoplasm)
   Genes: pflA [b0902]

29. FMNH2-dependent monooxygenase (ethanesulfonate)
   Ethanesulfonate + Reduced FMN + O2 => Acetaldehyde + FMN + H2O + H+ + Sulfite  (cytoplasm)
   Genes: pflA [b0902]

30. FMNH2-dependent monooxygenase (butanesulfonate), EC 1.14.14.5
   Butanesulfonate + Reduced FMN + O2 => Butanal + FMN + H2O + H+ + Sulfite  (cytoplasm)
   Genes: pflA [b0902]

31. FMNH2-dependent monooxygenase (sulfoacetate)
   Reduced FMN + O2 + Sulfoacetate => FMN + Glyoxylate + H2O + H+ + Sulfite  (cytoplasm)
   Genes: pflA [b0902]

32. Iron transport from ferric-dicitrate via ABC system (periplasm)
   ATP [cytoplasm] + Fe(III)dicitrate [periplasm] + H2O [cytoplasm] => ADP [cytoplasm] + 2 Citrate [cytoplasm] + Iron (Fe3+) [cytoplasm] + H+ [cytoplasm] + Phosphate [cytoplasm]
   Genes: coaA [b3974] and gsiA [b0829] and tpiA [b3919] and thiH [b3990]

33. Ferric 2,3-dihydroxybenzoylserine transport via ABC system (periplasm)
   ATP [cytoplasm] + Ferric 2,3-dihydroxybenzoylserine [periplasm] + H2O [cytoplasm] => ADP [cytoplasm] + Ferric 2,3-dihydroxybenzoylserine [cytoplasm] + H+ [cytoplasm] + Phosphate [cytoplasm]
   Genes: katG [b3942] and menH [b2263] and galK [b0757] and glgA [b3429]

34. Release of Fe(III) from ferric 2,3-dihydroxybenzoylserine
   Ferric 2,3-dihydroxybenzoylserine => 2,3-dihydroxybenzoylserine + Iron (Fe3+)  (cytoplasm)

35. Ferric-dicitrate transport via ABC system (periplasm)
   ATP [cytoplasm] + Fe(III)hydroxamate [periplasm] + H2O [cytoplasm] => ADP [cytoplasm] + Fe(III)hydroxamate [cytoplasm] + H+ [cytoplasm] + Phosphate [cytoplasm]
   Genes: aroL [b0388] and udk [b2066] and fhuC [b0151]

36. Fe(III)hydroxamate reductase
   FADH2 + 2 Fe(III)hydroxamate => FAD + 2 Fe2+ + 2 Fe(III)hydoxamate, unloaded + 2 H+  (cytoplasm)

37. Fe(III)hydroxamate unloaded secretion
   Fe(III)hydoxamate, unloaded [cytoplasm] + H+ [periplasm] => Fe(III)hydoxamate, unloaded [periplasm] + H+ [cytoplasm]

38. Fe(III)hydroxamate unloaded secretion (extracellular)
   Fe(III)hydoxamate, unloaded [periplasm] + H+ [periplasm] => Fe(III)hydoxamate, unloaded [extracellular space] + H+ [cytoplasm]

39. Fe(III) hydroxamate Fe-loading reaction (spontaneaous)
   Iron (Fe3+) + Fe(III)hydoxamate, unloaded => Fe(III)hydroxamate  (extracellular space)
   Genes: gltJ [b0654]

40. Fe(III)hydroxamate reductase
   2 Fe(III)hydroxamate + Reduced FMN => 2 Fe2+ + 2 Fe(III)hydoxamate, unloaded + FMN + 2 H+  (cytoplasm)

41. Fe(III)hydroxamate reductase
   2 Fe(III)hydroxamate + Reduced riboflavin => 2 Fe2+ + 2 Fe(III)hydoxamate, unloaded + 2 H+ + Riboflavin  (cytoplasm)

42. Ferrichrome transport via ABC system (periplasm), EC 3.6.3.34
   ATP [cytoplasm] + Ferrichrome [periplasm] + H2O [cytoplasm] => ADP [cytoplasm] + Ferrichrome [cytoplasm] + H+ [cytoplasm] + Phosphate [cytoplasm]
   Genes: aroL [b0388] and udk [b2066] and fhuC [b0151]

43. Ferrichrome reductase
   FADH2 + 2 Ferrichrome => FAD + 2 Fe2+ + 2 Ferrichrome minus Fe(III) + 2 H+  (cytoplasm)

44. Ferrichrome (minus Fe) secretion (to periplasm)
   Ferrichrome minus Fe(III) [cytoplasm] + H+ [periplasm] => Ferrichrome minus Fe(III) [periplasm] + H+ [cytoplasm]

45. Ferrichrome (minus Fe) secretion (to extracellular)
   Ferrichrome minus Fe(III) [periplasm] + H+ [periplasm] => Ferrichrome minus Fe(III) [extracellular space] + H+ [cytoplasm]

46. Ferrichrome Fe(III)-loading reaction (spontaneous)
   Iron (Fe3+) + Ferrichrome minus Fe(III) => Ferrichrome  (extracellular space)
   Genes: gltJ [b0654]

47. Ferrichrome reductase
   2 Ferrichrome + Reduced FMN => 2 Fe2+ + 2 Ferrichrome minus Fe(III) + FMN + 2 H+  (cytoplasm)

48. Ferrichrome reductase
   2 Ferrichrome + Reduced riboflavin => 2 Fe2+ + 2 Ferrichrome minus Fe(III) + 2 H+ + Riboflavin  (cytoplasm)

49. Fe-enterobactin transport via ABC system (periplasm), EC 3.6.3.34
   ATP [cytoplasm] + Fe-enterobactin [periplasm] + H2O [cytoplasm] => ADP [cytoplasm] + Fe-enterobactin [cytoplasm] + H+ [cytoplasm] + Phosphate [cytoplasm]
   Genes: katG [b3942] and menH [b2263] and galK [b0757] and glgA [b3429]

50. Enterochelin Esterase (Fe containing)
   Fe-enterobactin + 3 H2O => 3 2,3-dihydroxybenzoylserine + Iron (Fe3+) + 3 H+  (cytoplasm)
   Genes: cysC [b2750]

51. Fe-enterobactin reduction (Fe(III)-unloading)
   FADH2 + 2 Fe-enterobactin => 2 Enterochelin + FAD + 2 Fe2+ + 2 H+  (cytoplasm)

52. Enterochelin Esterase, EC 3.1.1
   Enterochelin + 3 H2O => 3 2,3-dihydroxybenzoylserine + 3 H+  (cytoplasm)
   Genes: cysC [b2750]

53. Fe-enterobactin reduction (Fe(III)-unloading)
   2 Fe-enterobactin + Reduced FMN => 2 Enterochelin + 2 Fe2+ + FMN + 2 H+  (cytoplasm)

54. Fe-enterobactin reduction (Fe(III)-unloading)
   2 Fe-enterobactin + Reduced riboflavin => 2 Enterochelin + 2 Fe2+ + 2 H+ + Riboflavin  (cytoplasm)

55. Enterochelin transport (secretion periplasm)
   Enterochelin [periplasm] + H+ [periplasm] => Enterochelin [extracellular space] + H+ [cytoplasm]
   Genes: dgoT [b3691]

56. Enterobactin Fe(III) binding (spontaneous)
   Enterochelin + Iron (Fe3+) => Fe-enterobactin  (extracellular space)
   Genes: gltJ [b0654]

57. Ferroxamine transport via ABC system (periplasm)
   ATP [cytoplasm] + Generic ferrioxamine-Fe-III [periplasm] + H2O [cytoplasm] => ADP [cytoplasm] + Generic ferrioxamine-Fe-III [cytoplasm] + H+ [cytoplasm] + Phosphate [cytoplasm]
   Genes: aroL [b0388] and udk [b2066] and fhuC [b0151]

58. Ferroxamine reductase
   FADH2 + 2 Generic ferrioxamine-Fe-III => FAD + 2 Fe2+ + 2 Ferroxamine minus Fe(3) + 2 H+  (cytoplasm)
   Genes: thyA [b2827]

59. Ferroxamine (minus Fe3) secretion (to periplasm)
   Ferroxamine minus Fe(3) [cytoplasm] + H+ [periplasm] => Ferroxamine minus Fe(3) [periplasm] + H+ [cytoplasm]

60. Ferroxamine (minus Fe3) secretion (to extracellular)
   Ferroxamine minus Fe(3) [periplasm] + H+ [periplasm] => Ferroxamine minus Fe(3) [extracellular space] + H+ [cytoplasm]

61. Ferroxamine Fe3-loading reaction (spontaneous)
   Iron (Fe3+) + Ferroxamine minus Fe(3) => Generic ferrioxamine-Fe-III  (extracellular space)
   Genes: gltJ [b0654]

62. Ferroxamine reductase
   2 Generic ferrioxamine-Fe-III + Reduced FMN => 2 Fe2+ + 2 Ferroxamine minus Fe(3) + FMN + 2 H+  (cytoplasm)
   Genes: thyA [b2827]

63. Ferroxamine reductase
   2 Generic ferrioxamine-Fe-III + Reduced riboflavin => 2 Fe2+ + 2 Ferroxamine minus Fe(3) + 2 H+ + Riboflavin  (cytoplasm)
   Genes: thyA [b2827]

64. Hydrogen sulfide oxidation
   Hydrogen sulfide + 2 O2 => 2 H+ + Sulfate  (cytoplasm)

65. Mercury (Hg+2) ABC transporter (periplasm)
   ATP [cytoplasm] + H2O [cytoplasm] + Mercury charged 2 [cytoplasm] => ADP [cytoplasm] + H+ [cytoplasm] + Mercury charged 2 [periplasm] + Phosphate [cytoplasm]
   Genes: moaE [b0785]

66. Mercury (Hg+2) transport out via proton antiport (periplasm)
   H+ [periplasm] + Mercury charged 2 [cytoplasm] => H+ [cytoplasm] + Mercury charged 2 [periplasm]
   Genes: thrC [b0004]

67. Magnesium (Mg+2) transport in/out via proton antiport (periplasm)
   2 H+ [cytoplasm] + Magnesium [periplasm] <=> 2 H+ [periplasm] + Magnesium [cytoplasm]

68. Magnesium (+2) transport in via diffusion
   Magnesium [periplasm] => Magnesium [cytoplasm]
   Genes: paaE [b1392]

69. Magnesium (Mg+2) ABC transporter (ubtake, periplasm), EC 3.6.3.2
   ATP [cytoplasm] + H2O [cytoplasm] + Magnesium [periplasm] => ADP [cytoplasm] + H+ [cytoplasm] + Magnesium [cytoplasm] + Phosphate [cytoplasm]
   Genes: galE [b0759]

70. Molybdate transport via ABC system (periplasm), EC 3.6.3.29
   ATP [cytoplasm] + H2O [cytoplasm] + Molybdate [periplasm] => ADP [cytoplasm] + H+ [cytoplasm] + Molybdate [cytoplasm] + Phosphate [cytoplasm]
   Genes: (pgpA [b0418] and pncB [b0931] and corA [b3816]) or (putP [b1015] and trpC [b1262] and ispB [b3187] and dsbG [b0604]) or (putP [b1015] and tauD [b0368] and trpC [b1262] and ispB [b3187])

71. Nitrious oxide transport (diffusion)
   Nitrous oxide [periplasm] <=> Nitrous oxide [cytoplasm]
   Genes: gltJ [b0654]

72. Sodium proton antiporter (H:NA is 1.5) (periplasm)
   3 H+ [periplasm] + 2 Sodium [cytoplasm] => 3 H+ [cytoplasm] + 2 Sodium [periplasm]
   Genes: gloB [b0212]

73. Sodium proton antiporter (H:NA is 2) (periplasm)
   2 H+ [periplasm] + Sodium [cytoplasm] => 2 H+ [cytoplasm] + Sodium [periplasm]
   Genes: gmhA [b0222]

74. Sodium transport out via proton antiport (cytoplasm to periplasm)
   H+ [periplasm] + Sodium [cytoplasm] => H+ [cytoplasm] + Sodium [periplasm]
   Genes: nanE [b3223] or ansP [b1453]

75. Ammonia reversible transport (periplasm)
   Ammonium [periplasm] <=> Ammonium [cytoplasm]
   Genes: nuoL [b2278] or gltJ [b0654]

76. NO transport (diffusion)
   Nitric oxide [periplasm] <=> Nitric oxide [cytoplasm]
   Genes: gltJ [b0654]

77. O2 transport via diffusion (periplasm)
   O2 [periplasm] <=> O2 [cytoplasm]
   Genes: gltJ [b0654]

78. Phosphate reversible transport via symport (periplasm)
   H+ [periplasm] + Phosphate [periplasm] <=> H+ [cytoplasm] + Phosphate [cytoplasm]
   Genes: purC [b2476] or nrdA [b2234]

79. Phosphate transport via ABC system (uptake, periplasm), EC 3.6.3.27
   ATP [cytoplasm] + H2O [cytoplasm] + Phosphate [periplasm] => ADP [cytoplasm] + H+ [cytoplasm] + 2 Phosphate [cytoplasm]
   Genes: rbsK [b3752] and exbB [b3006] and tnaB [b3709] and ydfG [b1539]

80. Selenate transport via proton symport (periplasm)
   2 H+ [periplasm] + Selenate [periplasm] => 2 H+ [cytoplasm] + Selenate [cytoplasm]
   Genes: putP [b1015] and tauD [b0368] and trpC [b1262] and ispB [b3187]

81. Selenate reductase
   Menaquinol 8 + Selenate => H2O + Menaquinone 8 + Selenite  (cytoplasm)
   Genes: coaE [b0103] and trxA [b3781] and rpe [b3386] and cueO [b0123]

82. Selenate glutathione reductase
   4 Reduced glutathione + 2 H+ + Selenite => Selenodiglutathione + Oxidized glutathione + 3 H2O  (cytoplasm)

83. Selenate glutathione reductase II
   Selenodiglutathione + H+ + NADPH => Glutathiolselenolate + Reduced glutathione + NADP+  (cytoplasm)

84. Selenate glutathione reductase III
   Glutathiolselenolate + NADPH => Reduced glutathione + NADP+ + Selenide  (cytoplasm)

85. Arsenate reductase, EC 1.20.4.1
   Arsenate + 2 Reduced glutathione => Arsenite + Oxidized glutathione + H2O  (cytoplasm)
   Genes: artJ [b0860] and galT [b0758]

86. Selenite transport via proton symport (periplasm)
   H+ [periplasm] + Selenite [periplasm] => H+ [cytoplasm] + Selenite [cytoplasm]
   Genes: putP [b1015] and tauD [b0368] and trpC [b1262] and ispB [b3187]

87. SO2 transport via diffusion (periplasm)
   Sulfur dioxide [periplasm] <=> Sulfur dioxide [cytoplasm]
   Genes: gltJ [b0654]

88. Sulfate transport in via proton symport (periplasm to cytoplasm)
   H+ [periplasm] + Sulfate [periplasm] => H+ [cytoplasm] + Sulfate [cytoplasm]
   Genes: cyoD [b0429]

89. Sulfate transport via ABC system (periplasm), EC 3.6.3.25
   ATP [cytoplasm] + H2O [cytoplasm] + Sulfate [periplasm] => ADP [cytoplasm] + H+ [cytoplasm] + Phosphate [cytoplasm] + Sulfate [cytoplasm]
   Genes: (putP [b1015] and tauD [b0368] and trpC [b1262] and ispB [b3187]) or (pgpA [b0418] and pncB [b0931] and corA [b3816]) or (putP [b1015] and trpC [b1262] and ispB [b3187] and dsbG [b0604])

90. Thiosulfate transport via ABC system (periplasm), EC 3.6.3.25
   ATP [cytoplasm] + H2O [cytoplasm] + Thiosulfate [periplasm] => ADP [cytoplasm] + H+ [cytoplasm] + Phosphate [cytoplasm] + Thiosulfate [cytoplasm]
   Genes: (putP [b1015] and tauD [b0368] and trpC [b1262] and ispB [b3187]) or (putP [b1015] and trpC [b1262] and ispB [b3187] and dsbG [b0604])

91. Tungstate transport via ABC system (periplasm), EC 3.6.3.55
   ATP [cytoplasm] + H2O [cytoplasm] + Tungstate [periplasm] => ADP [cytoplasm] + H+ [cytoplasm] + Phosphate [cytoplasm] + Tungstate [cytoplasm]
   Genes: pgpA [b0418] and pncB [b0931] and corA [b3816]

92. Cadmium (Cd+2) ABC transporter (periplasm), EC 3.6.3.3, 3.6.3.46
   ATP [cytoplasm] + Cadmium [cytoplasm] + H2O [cytoplasm] => ADP [cytoplasm] + Cadmium [periplasm] + H+ [cytoplasm] + Phosphate [cytoplasm]
   Genes: moaE [b0785]

93. Cadmium (+2) transport in via permease (no H+)
   Cadmium [periplasm] => Cadmium [cytoplasm]
   Genes: lptC [b3199]

94. Cadmium (Cd+2) transport out via proton antiport (periplasm)
   Cadmium [cytoplasm] + H+ [periplasm] => Cadmium [periplasm] + H+ [cytoplasm]
   Genes: thrC [b0004] or modC [b0765]

95. Cobalt (Co+2) ABC transporter (periplasm)
   ATP [cytoplasm] + Co2+ [cytoplasm] + H2O [cytoplasm] => ADP [cytoplasm] + Co2+ [periplasm] + H+ [cytoplasm] + Phosphate [cytoplasm]
   Genes: moaE [b0785]

96. Cobalt transport in via permease (no H+)
   Co2+ [periplasm] => Co2+ [cytoplasm]
   Genes: lptC [b3199] or paaE [b1392]

97. Cobalt (Co+2) transport out via proton antiport (periplasm)
   Co2+ [cytoplasm] + H+ [periplasm] => Co2+ [periplasm] + H+ [cytoplasm]
   Genes: modC [b0765] or thrC [b0004]

98. Potassium ABC transporter (periplasm), EC 3.6.3.10, 3.6.3.12
   ATP [cytoplasm] + H2O [cytoplasm] + Potassium [periplasm] => ADP [cytoplasm] + H+ [cytoplasm] + Potassium [cytoplasm] + Phosphate [cytoplasm]
   Genes: (menE [b2260] and ytjC [b4395] and rfaD [b3619]) or (menE [b2260] and ytjC [b4395] and rfaD [b3619] and fadA [b3845])

99. Potassium transport out via proton antiport (periplasm)
   H+ [periplasm] + Potassium [cytoplasm] => H+ [cytoplasm] + Potassium [periplasm]
   Genes: ansP [b1453] or nanE [b3223] or nanK [b3222] or murF [b0086]

100. Potassium transport in via proton symport (periplasm)
   H+ [periplasm] + Potassium [periplasm] => H+ [cytoplasm] + Potassium [cytoplasm]
   Genes: (menA [b3930] and glpK [b3926] and glpF [b3927]) or metB [b3939] or (menA [b3930] and glpK [b3926] and pitB [b2987]) or allC [b0516]

101. Manganese (Mn+2) transport out via proton antiport (periplasm)
   H+ [periplasm] + Manganese [cytoplasm] => H+ [cytoplasm] + Manganese [periplasm]
   Genes: thrC [b0004] or modC [b0765]

102. Manganese transport in via permease (no H+)
   Manganese [periplasm] => Manganese [cytoplasm]
   Genes: lptC [b3199]

103. Nickle (Ni+2) ABC transporter (periplasm), EC 3.6.3.24
   ATP [cytoplasm] + H2O [cytoplasm] + Nickel [cytoplasm] => ADP [cytoplasm] + H+ [cytoplasm] + Nickel [periplasm] + Phosphate [cytoplasm]
   Genes: moaE [b0785]

104. Nickel (+2) transport in via permease (no H+)
   Nickel [periplasm] => Nickel [cytoplasm]
   Genes: paaE [b1392]

105. Nickle (Ni+2) transport out via proton antiport (periplasm)
   H+ [periplasm] + Nickel [cytoplasm] => H+ [cytoplasm] + Nickel [periplasm]
   Genes: thrC [b0004] or modC [b0765]

106. Nickel transport via ABC system (uptake, periplasm), EC 3.6.3.24
   ATP [cytoplasm] + H2O [cytoplasm] + Nickel [periplasm] => ADP [cytoplasm] + H+ [cytoplasm] + Nickel [cytoplasm] + Phosphate [cytoplasm]
   Genes: (metI [b0198] and proS [b0194] and panC [b0133] and serA [b2913] and can [b0126]) or galE [b0759]

107. Nitrite transport in via proton symport, reversible (periplasm)
   H+ [periplasm] + Nitrite [periplasm] <=> H+ [cytoplasm] + Nitrite [cytoplasm]
   Genes: norW [b2711] or mmuM [b0261]

108. Nitrate transport in via nitrite antiport (periplasm)
   Nitrite [cytoplasm] + Nitrate [periplasm] => Nitrite [periplasm] + Nitrate [cytoplasm]
   Genes: mmuM [b0261] or nudC [b3996]

109. Zinc (Zn+2) ABC transporter, efflux (periplasm), EC 3.6.3.5
   ATP [cytoplasm] + H2O [cytoplasm] + Zinc [cytoplasm] => ADP [cytoplasm] + H+ [cytoplasm] + Phosphate [cytoplasm] + Zinc [periplasm]
   Genes: moaE [b0785]

110. Zinc transport in via permease (no H+)
   Zinc [periplasm] => Zinc [cytoplasm]
   Genes: lptC [b3199]

111. Zinc (Zn+2) transport out via proton antiport (periplasm)
   H+ [periplasm] + Zinc [cytoplasm] => H+ [cytoplasm] + Zinc [periplasm]
   Genes: thrC [b0004] or modC [b0765]

112. Zinc (Zn+2) transport via ABC system (periplasm), EC 3.6.3.5
   ATP [cytoplasm] + H2O [cytoplasm] + Zinc [periplasm] => ADP [cytoplasm] + H+ [cytoplasm] + Phosphate [cytoplasm] + Zinc [cytoplasm]
   Genes: luxS [b2687] and gntP [b4321] and speE [b0121]

Genes: dcuA, adhP, talA, aldA, gltJ, artJ, galT, ansP, livH, moaE, thrC, modC, lptC, dapF, dppD, paaE, carB, hcaB, lptA, cysC, pflA, trpE, murA, coaA, gsiA, tpiA, thiH, katG, menH, galK, glgA, aroL, udk, fhuC, dgoT, thyA, menE, ytjC, rfaD, fadA, menA, glpK, glpF, metB, pitB, allC, nanE, nanK, murF, galE, pgpA, pncB, corA, putP, trpC, ispB, dsbG, tauD, gloB, gmhA, nuoL, metI, proS, panC, serA, can, norW, mmuM, nudC, purC, nrdA, rbsK, exbB, tnaB, ydfG, coaE, trxA, rpe, cueO, cyoD, luxS, gntP, speE